One subsystem of AGORA2 Streptococcus pneumoniae SPAR55, a genome-scale metabolic model of Streptococcus pneumoniae SPAR55, version 2.01: 9 reactions and 8 genes.

reaction | equation | compartment | EC | gene rule | PMID
acyl-carrier protein synthase | apoprotein + Coenzyme A → acyl carrier protein + proton + adenosine 3,5-bismonophosphate(4-) | cytosol | 2.7.8.7 | SPAR55_RS11220 | -
2 dehydropantoate 2 reductase | 2-Dehydropantoate + proton + Nicotinamide adenine dinucleotide phosphate - reduced ⇌ Nicotinamide adenine dinucleotide phosphate + (R)-Pantoate | cytosol | 1.1.1.169 | SPAR55_RS05270 | -
Pantothenate Kinase | ATP + (R)-Pantothenate → D-4-Phosphopantothenate + ADP + proton | cytosol | 2.7.1.33 | 1159211.3.780_7.peg | -
Phosphopantothenate-Cysteine Ligase | D-4-Phosphopantothenate + ATP + L-cysteine → N-((R)-4-Phosphopantothenoyl)-L-cysteine + AMP + proton + Diphosphate | cytosol | 6.3.2.-, 6.3.2.5 | SPAR55_RS08590 | -
Phosphopantothenoylcysteine Decarboxylase | N-((R)-4-Phosphopantothenoyl)-L-cysteine + proton → Carbon dioxide + Pantetheine 4-phosphate | cytosol | 4.1.1.36 | 1159211.3.1100.peg | -
Phosphopantetheine Adenylyltransferase (Ec 2.7.7.3) | ATP + proton + Pantetheine 4-phosphate → Dephospho-CoA + Diphosphate | cytosol | - | 1159211.3.1941_15.peg | -
Dephospho Coenzyme A Kinase | ATP + Dephospho-CoA → ADP + Coenzyme A + proton | cytosol | 2.7.1.24 | 1159211.3.923_12.peg | -
ATP:Pantothenate 4-Phosphotransferase | ATP + pantetheine ⇌ ADP + proton + Pantetheine 4-phosphate | cytosol | 2.7.1.33 | 1159211.3.780_7.peg | -
(R)-4-Phosphopantothenate:L-Cysteine Ligase Ec:6.3.2.5 | D-4-Phosphopantothenate + CTP + L-cysteine → N-((R)-4-Phosphopantothenoyl)-L-cysteine + CMP + proton + Diphosphate | cytosol | 6.3.2.5 | 1159211.3.1099.peg | -

Subsystem: CoA synthesis